One subsystem of GEM_ADVE_OB3b_sMMO (junwony/OB3b_GEM), a genome-scale metabolic model of an organism or community that the file does not name: 11 reactions and 13 genes.
The model file names no subsystems; reactions are grouped by the subsystem or pathway that their identifiers have in BiGG, VMH, KEGG or MetaCyc, so a group may be only a fragment of its pathway.

1. N-Acetyl-D-glucosamine-6-phosphate amidohydrolase, EC 3.5.1.25
   H2O + N-Acetyl-D-glucosamine 6-phosphate <=> Acetate + D-Glucosamine phosphate  (cytosol)
   Genes: ADVE02_v2_11502

2. D-glucosamine-6-phosphate aminohydrolase (ketol isomerizing), EC 3.5.99.6
   H2O + D-Glucosamine phosphate => NH3 + D-fructose-6-phosphate  (cytosol)
   Genes: ADVE02_v2_11501

3. D-Glucosamine 1-phosphate 1,6-phosphomutase, EC 5.4.2.10
   D-Glucosamine1-phosphate <=> D-Glucosamine phosphate  (cytosol)
   Genes: ADVE02_v2_10834 and ADVE02_v2_11638

4. UDP-N-acetylmuramate:NADP+ oxidoreductase, EC 1.3.1.98, 1.1.1.158
   NADP + UDP-MurNAc <=> NADPH + H+ + UDP-N-acetylglucosamine enolpyruvate  (cytosol)
   Genes: ADVE02_v2_12772

5. Phosphoenolpyruvate:UDP-N-acetyl-D-glucosamine 1-carboxyvinyl-transferase, EC 2.5.1.7
   UDP-N-acetylglucosamine + Phosphoenolpyruvate <=> Phosphate + UDP-N-acetylglucosamine enolpyruvate  (cytosol)
   Genes: ADVE02_v2_13167

6. chitobiose N-acetylglucosaminohydrolase, EC 3.2.1.52
   H2O + Chitobiose => 2 N-Acetyl-D-glucosamine  (cytosol)
   Genes: ADVE02_v2_11503

7. Acetyl-CoA:D-glucosamine-1-phosphate N-acetyltransferase, EC 2.3.1.157
   Acetyl-CoA + D-Glucosamine1-phosphate => CoA + H+ + N-Acetyl-D-glucosamine1-phosphate  (cytosol)
   Genes: ADVE02_v2_13220

8. UTP:N-acetyl-alpha-D-glucosamine-1-phosphate uridylyltransferase, EC 2.7.7.23
   UTP + N-Acetyl-D-glucosamine1-phosphate <=> PPi + UDP-N-acetylglucosamine  (cytosol)
   Genes: ADVE02_v2_13220

9. UDP-N-acetyl-D-glucosamine 2-epimerase, EC 3.2.1.183, 5.1.3.14
   H2O + UDP-N-acetylglucosamine => UDP + N-Acetyl-D-mannosamine  (cytosol)
   Genes: ADVE02_v2_10492

10. UDP-N-acetyl-D-glucosamine 4-epimerase, EC 5.1.3.2, 5.1.3.7
   UDP-N-acetylglucosamine <=> UDP-N-acetyl-D-galactosamine  (cytosol)
   Genes: ADVE02_v2_11637 and ADVE02_v2_13095 and ADVE02_v2_14337 and ADVE02_v2_11611

11. UDP-N-acetyl-D-glucosamine 2-epimerase, EC 5.1.3.14
   UDP-N-acetylglucosamine <=> UDP-N-acetyl-D-mannosamine  (cytosol)
   Genes: ADVE02_v2_10492

Genes: ADVE02_v2_10492, ADVE02_v2_11637, ADVE02_v2_13095, ADVE02_v2_14337, ADVE02_v2_11611, ADVE02_v2_11502, ADVE02_v2_11501, ADVE02_v2_12772, ADVE02_v2_13167, ADVE02_v2_11503, ADVE02_v2_13220, ADVE02_v2_10834, ADVE02_v2_11638

Subsystem: Amino sugar and nucleotide sugar metabolism